Biosynthesis of amino acids - Serratia odorifera
KEGG pathway sof01230
Organism: Serratia odorifera (Prokaryotes > Bacteria > Enterobacteria > Serratia)
Derived from the reference map by orthology, which does not show that the pathway is active here.
Class: Pathway map

## Valine/isoleucine biosynthesis, pyruvate => valine / 2-oxobutanoate => isoleucine (module M00019, complete in this genome)
Step 1: Pyruvate => (S)-2-Acetolactate. (S)-2-Acetolactate + CO2 <=> 2 Pyruvate (R00226, EC 2.2.1.6). Catalysed by acetolactate synthase I/II/III large subunit: ilvI (NCTC11214_00778), ilvB_1 (NCTC11214_00800), ilvG (NCTC11214_01482), ilvB_2 (NCTC11214_02677), budB (NCTC11214_03232), ilvB_3 (NCTC11214_03392); acetolactate synthase I/III small subunit: ilvH (NCTC11214_00777), ilvN (NCTC11214_00801); acetolactate synthase II small subunit: ilvM (NCTC11214_01481).
Step 2: (S)-2-Acetolactate <=> 3-Hydroxy-3-methyl-2-oxobutanoic acid (R05071, EC 1.1.1.86). Catalysed by ketol-acid reductoisomerase: ilvC (NCTC11214_01475).
Step 3: 3-Hydroxy-3-methyl-2-oxobutanoic acid => (R)-2,3-Dihydroxy-3-methylbutanoate. (R)-2,3-Dihydroxy-3-methylbutanoate + NADP+ <=> 3-Hydroxy-3-methyl-2-oxobutanoic acid + NADPH + H+ (R04440, EC 1.1.1.86). Catalysed by ketol-acid reductoisomerase: ilvC.
- Alternative to steps 2-3: (S)-2-Acetolactate => (R)-2,3-Dihydroxy-3-methylbutanoate. (R)-2,3-Dihydroxy-3-methylbutanoate + NADP+ <=> (S)-2-Acetolactate + NADPH + H+ (R04439, EC 1.1.1.86). Catalysed by ketol-acid reductoisomerase: ilvC.
Step 4: (R)-2,3-Dihydroxy-3-methylbutanoate => 3-Methyl-2-oxobutanoic acid. (R)-2,3-Dihydroxy-3-methylbutanoate <=> 3-Methyl-2-oxobutanoic acid + H2O (R04441, EC 4.2.1.9). Catalysed by dihydroxy-acid dehydratase: ilvD_1 (NCTC11214_01479).
Step 5: 3-Methyl-2-oxobutanoic acid <=> L-Valine. L-Valine + 2-Oxoglutarate <=> 3-Methyl-2-oxobutanoic acid + L-Glutamate (R01214, EC 2.6.1.42). Catalysed by branched-chain amino acid aminotransferase: ilvE (NCTC11214_01480).
Step 6: New starting compound: 2-Oxobutanoate => (S)-2-Aceto-2-hydroxybutanoate. Pyruvate + 2-Oxobutanoate <=> (S)-2-Aceto-2-hydroxybutanoate + CO2 (R08648, EC 2.2.1.6). Catalysed by acetolactate synthase I/II/III large subunit: ilvI, ilvB_1, ilvG, ilvB_2, budB, ilvB_3; acetolactate synthase I/III small subunit: ilvH, ilvN; acetolactate synthase II small subunit: ilvM.
Step 7: (S)-2-Aceto-2-hydroxybutanoate <=> (R)-3-Hydroxy-3-methyl-2-oxopentanoate (R05069, EC 1.1.1.86). Catalysed by ketol-acid reductoisomerase: ilvC.
Step 8: (R)-3-Hydroxy-3-methyl-2-oxopentanoate => (R)-2,3-Dihydroxy-3-methylpentanoate. (R)-2,3-Dihydroxy-3-methylpentanoate + NADP+ <=> (R)-3-Hydroxy-3-methyl-2-oxopentanoate + NADPH + H+ (R05068, EC 1.1.1.86). Catalysed by ketol-acid reductoisomerase: ilvC.
Step 9: (R)-2,3-Dihydroxy-3-methylpentanoate => (S)-3-Methyl-2-oxopentanoic acid. (R)-2,3-Dihydroxy-3-methylpentanoate <=> (S)-3-Methyl-2-oxopentanoic acid + H2O (R05070, EC 4.2.1.9). Catalysed by dihydroxy-acid dehydratase: ilvD_1.
Step 10: (S)-3-Methyl-2-oxopentanoic acid <=> L-Isoleucine. L-Isoleucine + 2-Oxoglutarate <=> (S)-3-Methyl-2-oxopentanoic acid + L-Glutamate (R02199, EC 2.6.1.42). Catalysed by branched-chain amino acid aminotransferase: ilvE.

## Methionine biosynthesis, aspartate => homoserine => methionine (module M00017, complete in this genome)
Step 1: L-Aspartate => 4-Phospho-L-aspartate. ATP + L-Aspartate <=> ADP + 4-Phospho-L-aspartate (R00480, EC 2.7.2.4). Catalysed by aspartate kinase: lysC (NCTC11214_02127); bifunctional aspartokinase / homoserine dehydrogenase 1: thrA_1 (NCTC11214_00849); bifunctional aspartokinase / homoserine dehydrogenase 2: metL (NCTC11214_01520).
Step 2: 4-Phospho-L-aspartate => L-Aspartate 4-semialdehyde. L-Aspartate 4-semialdehyde + Orthophosphate + NADP+ <=> 4-Phospho-L-aspartate + NADPH + H+ (R02291, EC 1.2.1.11). Catalysed by aspartate-semialdehyde dehydrogenase: asd_1 (NCTC11214_01410).
Step 3: L-Aspartate 4-semialdehyde => L-Homoserine. L-Homoserine + NAD+ <=> L-Aspartate 4-semialdehyde + NADH + H+ (R01773, EC 1.1.1.3). Catalysed by bifunctional aspartokinase / homoserine dehydrogenase 1: thrA_1; bifunctional aspartokinase / homoserine dehydrogenase 2: metL. Alternatively: L-Homoserine + NADP+ <=> L-Aspartate 4-semialdehyde + NADPH + H+ (R01775, EC 1.1.1.3). Catalysed by bifunctional aspartokinase / homoserine dehydrogenase 1: thrA_1; bifunctional aspartokinase / homoserine dehydrogenase 2: metL.
Step 4: L-Homoserine => O-Succinyl-L-homoserine. Succinyl-CoA + L-Homoserine <=> CoA + O-Succinyl-L-homoserine (R01777, EC 2.3.1.46). Catalysed by homoserine O-succinyltransferase/O-acetyltransferase: metA (NCTC11214_02111).
Step 5: O-Succinyl-L-homoserine => L-Cystathionine. O-Succinyl-L-homoserine + L-Cysteine <=> L-Cystathionine + Succinate (R03260, EC 2.5.1.48). Catalysed by cystathionine gamma-synthase: mdeA_1 (NCTC11214_00706), metB_2 (NCTC11214_01522).
Step 6: From the product of step 3: L-Homoserine => O-Phospho-L-homoserine. ATP + L-Homoserine <=> ADP + O-Phospho-L-homoserine (R01771, EC 2.7.1.39). Catalysed by homoserine kinase: thrB (NCTC11214_00848).
Step 7: O-Phospho-L-homoserine => L-Cystathionine. Reaction R13363. No gene is listed for this step.
Step 8: L-Cystathionine => L-Homocysteine. L-Cystathionine + H2O <=> L-Homocysteine + Ammonia + Pyruvate (R01286, EC 4.4.1.13). Catalysed by cysteine-S-conjugate beta-lyase: metC_1 (NCTC11214_02432), metC_2 (NCTC11214_02467); cysteine-S-conjugate beta-lyase: patB (NCTC11214_04075), malY (NCTC11214_04535).
Step 9: L-Homocysteine => L-Methionine. 5-Methyltetrahydrofolate + L-Homocysteine <=> Tetrahydrofolate + L-Methionine (R00946, EC 2.1.1.13). Catalysed by 5-methyltetrahydrofolate--homocysteine methyltransferase: metH_1 (NCTC11214_02121). Alternatively: 5-Methyltetrahydropteroyltri-L-glutamate + L-Homocysteine <=> Tetrahydropteroyltri-L-glutamate + L-Methionine (R04405, EC 2.1.1.14). Catalysed by 5-methyltetrahydropteroyltriglutamate--homocysteine methyltransferase: xecA1 (NCTC11214_00509), metE_2 (NCTC11214_02026).

## Histidine biosynthesis, PRPP => histidine (module M00026, complete in this genome)
Step 1: 5-Phospho-alpha-D-ribose 1-diphosphate => 1-(5-Phospho-D-ribosyl)-ATP. 1-(5-Phospho-D-ribosyl)-ATP + Diphosphate <=> ATP + 5-Phospho-alpha-D-ribose 1-diphosphate (R01071, EC 2.4.2.17). Catalysed by ATP phosphoribosyltransferase: hisG (NCTC11214_05296).
Step 2: 1-(5-Phospho-D-ribosyl)-ATP => Phosphoribosyl-AMP. 1-(5-Phospho-D-ribosyl)-ATP + H2O <=> Phosphoribosyl-AMP + Diphosphate (R04035, EC 3.6.1.31). Catalysed by phosphoribosyl-AMP cyclohydrolase / phosphoribosyl-ATP pyrophosphohydrolase: hisE (NCTC11214_05307).
Step 3: Phosphoribosyl-AMP => 5-(5-Phospho-D-ribosylaminoformimino)-1-(5-phosphoribosyl)-imidazole-4-carboxamide. Phosphoribosyl-AMP + H2O <=> 5-(5-Phospho-D-ribosylaminoformimino)-1-(5-phosphoribosyl)-imidazole-4-carboxamide (R04037, EC 3.5.4.19). Catalysed by phosphoribosyl-AMP cyclohydrolase / phosphoribosyl-ATP pyrophosphohydrolase: hisE.
Step 4: 5-(5-Phospho-D-ribosylaminoformimino)-1-(5-phosphoribosyl)-imidazole-4-carboxamide <=> N-(5'-Phospho-D-1'-ribulosylformimino)-5-amino-1-(5''-phospho-D-ribosyl)-4-imidazolecarboxamide (R04640, EC 5.3.1.16). Catalysed by phosphoribosylformimino-5-aminoimidazole carboxamide ribotide isomerase: hisA_1 (NCTC11214_05303).
Step 5: N-(5'-Phospho-D-1'-ribulosylformimino)-5-amino-1-(5''-phospho-D-ribosyl)-4-imidazolecarboxamide => D-erythro-1-(Imidazol-4-yl)glycerol 3-phosphate. N-(5'-Phospho-D-1'-ribulosylformimino)-5-amino-1-(5''-phospho-D-ribosyl)-4-imidazolecarboxamide + L-Glutamine <=> D-erythro-1-(Imidazol-4-yl)glycerol 3-phosphate + 1-(5'-Phosphoribosyl)-5-amino-4-imidazolecarboxamide + L-Glutamate (R04558, EC 4.3.2.10). Catalysed by imidazole glycerol-phosphate synthase subunit HisF: hisF_2 (NCTC11214_05306); imidazole glycerol-phosphate synthase subunit HisH: hisH (NCTC11214_05302).
Step 6: D-erythro-1-(Imidazol-4-yl)glycerol 3-phosphate => 3-(Imidazol-4-yl)-2-oxopropyl phosphate. D-erythro-1-(Imidazol-4-yl)glycerol 3-phosphate <=> 3-(Imidazol-4-yl)-2-oxopropyl phosphate + H2O (R03457, EC 4.2.1.19). Catalysed by imidazoleglycerol-phosphate dehydratase / histidinol-phosphatase: hisB_1 (NCTC11214_05299).
Step 7: 3-(Imidazol-4-yl)-2-oxopropyl phosphate => L-Histidinol phosphate. L-Histidinol phosphate + 2-Oxoglutarate <=> 3-(Imidazol-4-yl)-2-oxopropyl phosphate + L-Glutamate (R03243, EC 2.6.1.9). Catalysed by histidinol-phosphate aminotransferase: hisC (NCTC11214_05298).
Step 8: L-Histidinol phosphate => L-Histidinol. L-Histidinol phosphate + H2O <=> L-Histidinol + Orthophosphate (R03013, EC 3.1.3.15). Catalysed by imidazoleglycerol-phosphate dehydratase / histidinol-phosphatase: hisB_1; histidinol-phosphatase: NCTC11214_05289.
Step 9: L-Histidinol => L-Histidinal. L-Histidinol + NAD+ <=> L-Histidinal + NADH + H+ (R03012, EC 1.1.1.23). Catalysed by histidinol dehydrogenase: hisD (NCTC11214_05297).
Step 10: L-Histidinal => L-Histidine. L-Histidinal + H2O + NAD+ <=> L-Histidine + NADH + H+ (R01163, EC 1.1.1.23). Catalysed by histidinol dehydrogenase: hisD.

## Shikimate pathway, phosphoenolpyruvate + erythrose-4P => chorismate (module M00022, complete in this genome)
Step 1: Phosphoenolpyruvate + D-Erythrose 4-phosphate => 2-Dehydro-3-deoxy-D-arabino-heptonate 7-phosphate. Phosphoenolpyruvate + D-Erythrose 4-phosphate + H2O <=> 2-Dehydro-3-deoxy-D-arabino-heptonate 7-phosphate + Orthophosphate (R01826, EC 2.5.1.54). Catalysed by 3-deoxy-7-phosphoheptulonate synthase: aroF (NCTC11214_00631), aroG_1 (NCTC11214_04661), aroG_3 (NCTC11214_05615).
Step 2: 2-Dehydro-3-deoxy-D-arabino-heptonate 7-phosphate => 3-Dehydroquinate. 2-Dehydro-3-deoxy-D-arabino-heptonate 7-phosphate <=> 3-Dehydroquinate + Orthophosphate (R03083, EC 4.2.3.4). Catalysed by 3-dehydroquinate synthase: aroB (NCTC11214_01352).
Step 3: 3-Dehydroquinate => 3-Dehydroshikimate. 3-Dehydroquinate <=> 3-Dehydroshikimate + H2O (R03084, EC 4.2.1.10). Catalysed by 3-dehydroquinate dehydratase II: aroQ (NCTC11214_02259).
Step 4: 3-Dehydroshikimate => Shikimate. Shikimate + NADP+ <=> 3-Dehydroshikimate + NADPH + H+ (R02413, EC 1.1.1.25). Catalysed by shikimate dehydrogenase: aroE (NCTC11214_01244).
Step 5: Shikimate => Shikimate 3-phosphate. ATP + Shikimate <=> ADP + Shikimate 3-phosphate (R02412, EC 2.7.1.71). Catalysed by shikimate kinase: aroK (NCTC11214_01353).
Step 6: Shikimate 3-phosphate => 5-O-(1-Carboxyvinyl)-3-phosphoshikimate. Phosphoenolpyruvate + Shikimate 3-phosphate <=> Orthophosphate + 5-O-(1-Carboxyvinyl)-3-phosphoshikimate (R03460, EC 2.5.1.19). Catalysed by 3-phosphoshikimate 1-carboxyvinyltransferase: aroA (NCTC11214_05122).
Step 7: 5-O-(1-Carboxyvinyl)-3-phosphoshikimate => Chorismate. 5-O-(1-Carboxyvinyl)-3-phosphoshikimate <=> Chorismate + Orthophosphate (R01714, EC 4.2.3.5). Catalysed by chorismate synthase: aroC_1 (NCTC11214_03303), aroC_2 (NCTC11214_03304).

## Tryptophan biosynthesis, chorismate => tryptophan (module M00023, complete in this genome)
Step 1: Chorismate => Anthranilate. Chorismate + Ammonia <=> Anthranilate + Pyruvate + H2O (R00985, EC 4.1.3.27). Catalysed by anthranilate synthase component I: trpE (NCTC11214_04210); anthranilate synthase component II: trpG (NCTC11214_04209). Alternatively: Chorismate + L-Glutamine <=> Anthranilate + Pyruvate + L-Glutamate (R00986, EC 4.1.3.27). Catalysed by anthranilate synthase component I: trpE; anthranilate synthase component II: trpG.
Step 2: Anthranilate => N-(5-Phospho-D-ribosyl)anthranilate. N-(5-Phospho-D-ribosyl)anthranilate + Diphosphate <=> Anthranilate + 5-Phospho-alpha-D-ribose 1-diphosphate (R01073, EC 2.4.2.18). Catalysed by anthranilate phosphoribosyltransferase: trpD (NCTC11214_04208).
Step 3: N-(5-Phospho-D-ribosyl)anthranilate <=> 1-(2-Carboxyphenylamino)-1-deoxy-D-ribulose 5-phosphate (R03509, EC 5.3.1.24). Catalysed by indole-3-glycerol phosphate synthase / phosphoribosylanthranilate isomerase: trpC_1 (NCTC11214_04206).
Step 4: 1-(2-Carboxyphenylamino)-1-deoxy-D-ribulose 5-phosphate => Indoleglycerol phosphate. 1-(2-Carboxyphenylamino)-1-deoxy-D-ribulose 5-phosphate <=> Indoleglycerol phosphate + CO2 + H2O (R03508, EC 4.1.1.48). Catalysed by indole-3-glycerol phosphate synthase: trpC_2 (NCTC11214_04207); indole-3-glycerol phosphate synthase / phosphoribosylanthranilate isomerase: trpC_1.
Step 5: Indoleglycerol phosphate => L-Tryptophan. L-Serine + Indoleglycerol phosphate <=> L-Tryptophan + D-Glyceraldehyde 3-phosphate + H2O (R02722, EC 4.2.1.20). Catalysed by tryptophan synthase alpha chain: trpA_1 (NCTC11214_01008), trpA_2 (NCTC11214_01009), trpA_3 (NCTC11214_04203), trpA_4 (NCTC11214_04204); tryptophan synthase beta chain: trpB_1 (NCTC11214_01007), trpB_2 (NCTC11214_04205).

## Glycolysis, core module involving three-carbon compounds (module M00002, complete in this genome)
Step 1: Glycerone phosphate <=> D-Glyceraldehyde 3-phosphate. D-Glyceraldehyde 3-phosphate <=> Glycerone phosphate (R01015, EC 5.3.1.1). Catalysed by triosephosphate isomerase (TIM): tpiA (NCTC11214_01544).
Step 2: D-Glyceraldehyde 3-phosphate <=> 3-Phospho-D-glyceroyl phosphate. D-Glyceraldehyde 3-phosphate + Orthophosphate + NAD+ <=> 3-Phospho-D-glyceroyl phosphate + NADH + H+ (R01061, EC 1.2.1.12). Catalysed by glyceraldehyde 3-phosphate dehydrogenase (phosphorylating): gapA (NCTC11214_04153).
Step 3: 3-Phospho-D-glyceroyl phosphate <=> 3-Phospho-D-glycerate. ATP + 3-Phospho-D-glycerate <=> ADP + 3-Phospho-D-glyceroyl phosphate (R01512, EC 2.7.2.3). Catalysed by phosphoglycerate kinase: pgk (NCTC11214_02689).
Step 4: 3-Phospho-D-glycerate <=> 2-Phospho-D-glycerate. 2-Phospho-D-glycerate <=> 3-Phospho-D-glycerate (R01518, EC 5.4.2.11, 5.4.2.12). Catalysed by 2,3-bisphosphoglycerate-dependent phosphoglycerate mutase: gpmA (NCTC11214_05613); 2,3-bisphosphoglycerate-independent phosphoglycerate mutase: gpmI (NCTC11214_01607); 2,3-bisphosphoglycerate-dependent phosphoglycerate mutase: cobC (NCTC11214_00856), NCTC11214_01866.
Step 5: 2-Phospho-D-glycerate <=> Phosphoenolpyruvate. 2-Phospho-D-glycerate <=> Phosphoenolpyruvate + H2O (R00658, EC 4.2.1.11). Catalysed by enolase 1/2/3: eno_2 (NCTC11214_00713), eno_4 (NCTC11214_00715).
Step 6: Phosphoenolpyruvate => Pyruvate. ATP + Pyruvate <=> ADP + Phosphoenolpyruvate (R00200, EC 2.7.1.40). Catalysed by pyruvate kinase: pykA_2 (NCTC11214_04098), pykF (NCTC11214_04636).

## Ornithine biosynthesis, glutamate => ornithine (module M00028, complete in this genome)
Step 1: L-Glutamate => N-Acetyl-L-glutamate. Acetyl-CoA + L-Glutamate <=> CoA + N-Acetyl-L-glutamate (R00259, EC 2.3.1.1). Catalysed by amino-acid N-acetyltransferase: argA (NCTC11214_02822).
Step 2: N-Acetyl-L-glutamate => N-Acetyl-L-glutamate 5-phosphate. ATP + N-Acetyl-L-glutamate <=> ADP + N-Acetyl-L-glutamate 5-phosphate (R02649, EC 2.7.2.8). Catalysed by acetylglutamate kinase: argB (NCTC11214_01515).
Step 3: N-Acetyl-L-glutamate 5-phosphate => N-Acetyl-L-glutamate 5-semialdehyde. N-Acetyl-L-glutamate 5-semialdehyde + Orthophosphate + NADP+ <=> N-Acetyl-L-glutamate 5-phosphate + NADPH + H+ (R03443, EC 1.2.1.38). Catalysed by N-acetyl-gamma-glutamyl-phosphate reductase: argC (NCTC11214_01516).
Step 4: N-Acetyl-L-glutamate 5-semialdehyde => N-Acetylornithine. N-Acetylornithine + 2-Oxoglutarate <=> N-Acetyl-L-glutamate 5-semialdehyde + L-Glutamate (R02283, EC 2.6.1.11). Catalysed by acetylornithine/N-succinyldiaminopimelate aminotransferase: argD (NCTC11214_01321), puuE_1 (NCTC11214_02367), dat_1 (NCTC11214_04451).
Step 5: N-Acetylornithine => L-Ornithine. N-Acetylornithine + H2O <=> Acetate + L-Ornithine (R00669, EC 3.5.1.16). Catalysed by acetylornithine deacetylase: argE_2 (NCTC11214_01517).

## Pentose phosphate pathway, non-oxidative phase, fructose-6P => ribose-5P (module M00007, complete in this genome)
Step 1: D-Fructose 6-phosphate + D-Glyceraldehyde 3-phosphate <=> D-Erythrose 4-phosphate + D-Xylulose 5-phosphate (R01067, EC 2.2.1.1). Catalysed by transketolase: tktB_1 (NCTC11214_01861), dxs_2 (NCTC11214_01862), tktA_1 (NCTC11214_02681), tktA_3 (NCTC11214_02683), tktA_5 (NCTC11214_03182), tkt (NCTC11214_03358), dxs_3 (NCTC11214_03359), tktB_2 (NCTC11214_04230), dxs_4 (NCTC11214_04231).
Step 2: D-Erythrose 4-phosphate + D-Fructose 6-phosphate <=> Sedoheptulose 7-phosphate + D-Glyceraldehyde 3-phosphate. Sedoheptulose 7-phosphate + D-Glyceraldehyde 3-phosphate <=> D-Erythrose 4-phosphate + D-Fructose 6-phosphate (R08575, EC 2.2.1.2). Catalysed by transaldolase: talB (NCTC11214_00844), talA (NCTC11214_03183).
Step 3: Sedoheptulose 7-phosphate + D-Glyceraldehyde 3-phosphate <=> D-Ribose 5-phosphate + D-Xylulose 5-phosphate (R01641, EC 2.2.1.1). Catalysed by transketolase: tktB_1, dxs_2, tktA_1, tktA_3, tktA_5, tkt, dxs_3, tktB_2, dxs_4.
Step 4: D-Xylulose 5-phosphate <=> D-Ribulose 5-phosphate. D-Ribulose 5-phosphate <=> D-Xylulose 5-phosphate (R01529, EC 5.1.3.1). Catalysed by ribulose-phosphate 3-epimerase: rpe (NCTC11214_01349).
Step 5: D-Ribulose 5-phosphate <=> D-Ribose 5-phosphate. D-Ribose 5-phosphate <=> D-Ribulose 5-phosphate (R01056, EC 5.3.1.6). Catalysed by ribose 5-phosphate isomerase A: rpiA (NCTC11214_02696).

## Serine biosynthesis, glycerate-3P => serine (module M00020, complete in this genome)
Step 1: 3-Phospho-D-glycerate <=> 3-Phosphonooxypyruvate. 3-Phospho-D-glycerate + NAD+ <=> 3-Phosphonooxypyruvate + NADH + H+ (R01513, EC 1.1.1.95). Catalysed by D-3-phosphoglycerate dehydrogenase / 2-oxoglutarate reductase: serA_1 (NCTC11214_02697).
Step 2: 3-Phosphonooxypyruvate <=> O-Phospho-L-serine. O-Phospho-L-serine + 2-Oxoglutarate <=> 3-Phosphonooxypyruvate + L-Glutamate (R04173, EC 2.6.1.52). Catalysed by phosphoserine aminotransferase: serC (NCTC11214_05123).
Step 3: O-Phospho-L-serine => L-Serine. O-Phospho-L-serine + H2O <=> L-Serine + Orthophosphate (R00582, EC 3.1.3.3). Catalysed by phosphoserine phosphatase: serB (NCTC11214_00876).

## Phenylalanine biosynthesis, chorismate => phenylpyruvate => phenylalanine (module M00024, complete in this genome)
Step 1: Chorismate <=> Prephenate (R01715, EC 5.4.99.5). Catalysed by chorismate mutase: pheA2 (NCTC11214_04751); chorismate mutase / prephenate dehydratase: pheA (NCTC11214_00629); chorismate mutase / prephenate dehydrogenase: tyrA (NCTC11214_00630).
Step 2: Prephenate => Phenylpyruvate. Prephenate <=> Phenylpyruvate + H2O + CO2 (R01373, EC 4.2.1.51, 4.2.1.91). Catalysed by cyclohexadienyl dehydratase: pheC (NCTC11214_02222); chorismate mutase / prephenate dehydratase: pheA.
Step 3: Phenylpyruvate => L-Phenylalanine. L-Phenylalanine + 2-Oxoglutarate <=> Phenylpyruvate + L-Glutamate (R00694, EC 2.6.1.1, 2.6.1.57, 2.6.1.9). Catalysed by aspartate aminotransferase: ybdL_3 (NCTC11214_05546); aspartate aminotransferase: aspC_3 (NCTC11214_05095); histidinol-phosphate aminotransferase: hisC; aromatic-amino-acid transaminase: tyrB (NCTC11214_02225).

## Tyrosine biosynthesis, chorismate => HPP => tyrosine (module M00025, complete in this genome)
Step 1: Chorismate => Prephenate. Reaction R01715 (pheA2, pheA, tyrA), as in step 1 of module M00024.
Step 2: Prephenate => 3-(4-Hydroxyphenyl)pyruvate. Prephenate + NAD+ <=> 3-(4-Hydroxyphenyl)pyruvate + CO2 + NADH + H+ (R01728, EC 1.3.1.12). Catalysed by chorismate mutase / prephenate dehydrogenase: tyrA.
Step 3: 3-(4-Hydroxyphenyl)pyruvate => L-Tyrosine. L-Tyrosine + 2-Oxoglutarate <=> 3-(4-Hydroxyphenyl)pyruvate + L-Glutamate (R00734, EC 2.6.1.1, 2.6.1.57, 2.6.1.9). Catalysed by aspartate aminotransferase: ybdL_3; aspartate aminotransferase: aspC_3; histidinol-phosphate aminotransferase: hisC; aromatic-amino-acid transaminase: tyrB.

## Citrate cycle, first carbon oxidation, oxaloacetate => 2-oxoglutarate (module M00010, complete in this genome)
Step 1: Oxaloacetate + Acetyl-CoA => Citrate. Citrate + CoA <=> Acetyl-CoA + H2O + Oxaloacetate (R00351, EC 2.3.3.1). Catalysed by citrate synthase: gltA (NCTC11214_05652).
Step 2: Citrate => Isocitrate. Citrate <=> cis-Aconitate + H2O (R01325, EC 4.2.1.3). Catalysed by aconitate hydratase 2 / 2-methylisocitrate dehydratase: acnB (NCTC11214_02610); aconitate hydratase A / 2-methylisocitrate dehydratase: acnA_1 (NCTC11214_04225), acnA_2 (NCTC11214_04226). Then: Isocitrate <=> cis-Aconitate + H2O (R01900, EC 4.2.1.3). Catalysed by aconitate hydratase 2 / 2-methylisocitrate dehydratase: acnB; aconitate hydratase A / 2-methylisocitrate dehydratase: acnA_1, acnA_2. Alternatively: Citrate <=> Isocitrate (R01324, EC 4.2.1.3). Catalysed by aconitate hydratase 2 / 2-methylisocitrate dehydratase: acnB; aconitate hydratase A / 2-methylisocitrate dehydratase: acnA_1, acnA_2.
Step 3: Isocitrate => 2-Oxoglutarate. Isocitrate + NADP+ <=> Oxalosuccinate + NADPH + H+ (R01899, EC 1.1.1.42). Catalysed by isocitrate dehydrogenase: icd_1 (NCTC11214_04787), icd_2 (NCTC11214_04858). Then: Oxalosuccinate <=> 2-Oxoglutarate + CO2 (R00268, EC 1.1.1.42). Catalysed by isocitrate dehydrogenase: icd_1, icd_2. Alternatively: Isocitrate + NADP+ <=> 2-Oxoglutarate + CO2 + NADPH + H+ (R00267, EC 1.1.1.42). Catalysed by isocitrate dehydrogenase: icd_1, icd_2.

## Proline biosynthesis, glutamate => proline (module M00015, complete in this genome)
Step 1: L-Glutamate => L-Glutamyl 5-phosphate. ATP + L-Glutamate <=> ADP + L-Glutamyl 5-phosphate (R00239, EC 2.7.2.11). Catalysed by glutamate 5-kinase: proB (NCTC11214_00530).
Step 2: L-Glutamyl 5-phosphate => L-Glutamate 5-semialdehyde. L-Glutamate 5-semialdehyde + Orthophosphate + NADP+ <=> L-Glutamyl 5-phosphate + NADPH + H+ (R03313, EC 1.2.1.41). Catalysed by glutamate-5-semialdehyde dehydrogenase: proA (NCTC11214_00529).
Step 3: L-Glutamate 5-semialdehyde => (S)-1-Pyrroline-5-carboxylate. L-Glutamate 5-semialdehyde <=> (S)-1-Pyrroline-5-carboxylate + H2O (R03314). Non-enzymatic.
Step 4: (S)-1-Pyrroline-5-carboxylate => L-Proline. L-Proline + NADP+ <=> (S)-1-Pyrroline-5-carboxylate + NADPH + H+ (R01251, EC 1.5.1.2). Catalysed by pyrroline-5-carboxylate reductase: proC (NCTC11214_02581).

## Arginine biosynthesis, ornithine => arginine (module M00844, complete in this genome)
Step 1: Carbamoyl phosphate + L-Ornithine => L-Citrulline. Carbamoyl phosphate + L-Ornithine <=> Orthophosphate + L-Citrulline (R01398, EC 2.1.3.3). Catalysed by ornithine carbamoyltransferase: argI (NCTC11214_01052).
Step 2: L-Citrulline + L-Aspartate => N-(L-Arginino)succinate. ATP + L-Citrulline + L-Aspartate <=> AMP + Diphosphate + N-(L-Arginino)succinate (R01954, EC 6.3.4.5). Catalysed by argininosuccinate synthase: argG (NCTC11214_01514).
Step 3: N-(L-Arginino)succinate => L-Arginine + Fumarate. N-(L-Arginino)succinate <=> Fumarate + L-Arginine (R01086, EC 4.3.2.1). Catalysed by argininosuccinate lyase: argH_1 (NCTC11214_01512).

## Cysteine biosynthesis, serine => cysteine (module M00021, complete in this genome)
Step 1: L-Serine => O-Acetyl-L-serine. L-Serine + Acetyl-CoA <=> O-Acetyl-L-serine + CoA (R00586, EC 2.3.1.30). Catalysed by serine O-acetyltransferase: cysE (NCTC11214_01602).
Step 2: O-Acetyl-L-serine + Hydrogen sulfide => L-Cysteine. O-Acetyl-L-serine + Hydrogen sulfide <=> L-Cysteine + Acetate (R00897, EC 2.5.1.47). Catalysed by cysteine synthase: cysK_1 (NCTC11214_00392), cysK_2 (NCTC11214_03220).

## Cysteine biosynthesis, homocysteine + serine => cysteine (module M00338, complete in this genome)
Step 1: L-Serine + L-Homocysteine => L-Cystathionine. L-Serine + L-Homocysteine <=> L-Cystathionine + H2O (R01290, EC 4.2.1.22). Catalysed by cystathionine beta-synthase: cbs (NCTC11214_05286).
Step 2: L-Cystathionine => L-Cysteine. L-Cystathionine + H2O <=> L-Cysteine + Ammonia + 2-Oxobutanoate (R01001, EC 4.4.1.1). Catalysed by cystathionine gamma-lyase: metB_1 (NCTC11214_01521), metC_3 (NCTC11214_05287).

## Lysine biosynthesis, succinyl-DAP pathway, aspartate => lysine (module M00016, partly present)
Step 1: L-Aspartate => 4-Phospho-L-aspartate. Reaction R00480 (lysC, thrA_1, metL), as in step 1 of module M00017.
Step 2: 4-Phospho-L-aspartate => L-Aspartate 4-semialdehyde. Reaction R02291 (asd_1), as in step 2 of module M00017.
Step 3: L-Aspartate 4-semialdehyde => (2S,4S)-4-Hydroxy-2,3,4,5-tetrahydrodipicolinate. L-Aspartate 4-semialdehyde + Pyruvate <=> (2S,4S)-4-Hydroxy-2,3,4,5-tetrahydrodipicolinate + H2O (R10147, EC 4.3.3.7). Catalysed by 4-hydroxy-tetrahydrodipicolinate synthase: dapA_1 (NCTC11214_03155), dapA_2 (NCTC11214_03601), dapA_3 (NCTC11214_04596).
Step 4: (2S,4S)-4-Hydroxy-2,3,4,5-tetrahydrodipicolinate => 2,3,4,5-Tetrahydrodipicolinate. 2,3,4,5-Tetrahydrodipicolinate + NAD+ + H2O <=> (2S,4S)-4-Hydroxy-2,3,4,5-tetrahydrodipicolinate + NADH + H+ (R04198, EC 1.17.1.8). Catalysed by 4-hydroxy-tetrahydrodipicolinate reductase: dapB (NCTC11214_00825). Alternatively: 2,3,4,5-Tetrahydrodipicolinate + NADP+ + H2O <=> (2S,4S)-4-Hydroxy-2,3,4,5-tetrahydrodipicolinate + NADPH + H+ (R04199, EC 1.17.1.8). Catalysed by 4-hydroxy-tetrahydrodipicolinate reductase: dapB.
Step 5: 2,3,4,5-Tetrahydrodipicolinate => N-Succinyl-2-L-amino-6-oxoheptanedioate. Succinyl-CoA + 2,3,4,5-Tetrahydrodipicolinate + H2O <=> CoA + N-Succinyl-2-L-amino-6-oxoheptanedioate (R04365, EC 2.3.1.117). Catalysed by 2,3,4,5-tetrahydropyridine-2,6-dicarboxylate N-succinyltransferase: dapD (NCTC11214_02846).
Step 6: N-Succinyl-2-L-amino-6-oxoheptanedioate => N-Succinyl-LL-2,6-diaminoheptanedioate. N-Succinyl-LL-2,6-diaminoheptanedioate + 2-Oxoglutarate <=> N-Succinyl-2-L-amino-6-oxoheptanedioate + L-Glutamate (R04475, EC 2.6.1.17). Catalysed by acetylornithine/N-succinyldiaminopimelate aminotransferase: argD, puuE_1, dat_1.
Step 7: N-Succinyl-LL-2,6-diaminoheptanedioate => LL-2,6-Diaminoheptanedioate. N-Succinyl-LL-2,6-diaminoheptanedioate + H2O <=> Succinate + LL-2,6-Diaminoheptanedioate (R02734, EC 3.5.1.18). Catalysed by succinyl-diaminopimelate desuccinylase: argE_1 (NCTC11214_00524), dapE (NCTC11214_03164).
Step 8: LL-2,6-Diaminoheptanedioate <=> meso-2,6-Diaminoheptanedioate (R02735, EC 5.1.1.7). Catalysed by diaminopimelate epimerase: dapF (NCTC11214_01945).
Step 9: meso-2,6-Diaminoheptanedioate => L-Lysine. Reaction R00451. No gene is listed for this step.

## Cysteine biosynthesis, methionine => cysteine (module M00609, partly present)
Step 1: L-Methionine => S-Adenosyl-L-methionine. Orthophosphate + Diphosphate + S-Adenosyl-L-methionine <=> ATP + L-Methionine + H2O (R00177, EC 2.5.1.6). Catalysed by S-adenosylmethionine synthetase: metK (NCTC11214_02652).
Step 2: S-Adenosyl-L-methionine => S-Adenosyl-L-homocysteine. Reaction R10404. No gene is listed for this step.
Step 3: S-Adenosyl-L-homocysteine => S-Ribosyl-L-homocysteine. S-Adenosyl-L-homocysteine + H2O <=> S-Ribosyl-L-homocysteine + Adenine (R00194, EC 3.2.2.9). Catalysed by adenosylhomocysteine nucleosidase: mtnN (NCTC11214_00738).
Step 4: S-Ribosyl-L-homocysteine => L-Homocysteine. S-Ribosyl-L-homocysteine <=> (S)-4,5-Dihydroxypentane-2,3-dione + L-Homocysteine (R01291, EC 4.4.1.21). Catalysed by S-ribosylhomocysteine lyase: luxS (NCTC11214_00646).
Step 5: L-Homocysteine => L-Cystathionine. Reaction R10305. No gene is listed for this step.
Step 6: L-Cystathionine => L-Cysteine. Reaction R01001 (metB_1, metC_3), as in step 2 of module M00338.

## Formaldehyde assimilation, ribulose monophosphate pathway (module M00345, partly present)
Step 1: D-Ribulose 5-phosphate + Formaldehyde <=> D-arabino-Hex-3-ulose 6-phosphate. Reaction R05338. No gene is listed for this step.
Step 2: D-arabino-Hex-3-ulose 6-phosphate <=> D-Fructose 6-phosphate (R05339, EC 5.3.1.27). Catalysed by 6-phospho-3-hexuloisomerase: rpiR_3 (NCTC11214_04390).
Step 3: D-Fructose 6-phosphate <=> D-Fructose 1,6-bisphosphate. ATP + D-Fructose 6-phosphate <=> ADP + D-Fructose 1,6-bisphosphate (R00756, EC 2.7.1.11). Catalysed by 6-phosphofructokinase 1: pfkA_1 (NCTC11214_01546), pfkA_2 (NCTC11214_04539).
Step 4: D-Fructose 1,6-bisphosphate <=> D-Glyceraldehyde 3-phosphate. D-Fructose 1,6-bisphosphate <=> Glycerone phosphate + D-Glyceraldehyde 3-phosphate (R01068, EC 4.1.2.13). Catalysed by fructose-bisphosphate aldolase, class II: fbaA (NCTC11214_02690), fba (NCTC11214_04542); fructose-bisphosphate aldolase, class I: fbaB (NCTC11214_03095).

## Isoleucine biosynthesis, pyruvate => 2-oxobutanoate (module M00535, partly present)
Step 1: Pyruvate => (R)-2-Methylmalate. Reaction R07399. No gene is listed for this step.
Step 2: (R)-2-Methylmalate => 2-Methylmaleate. (R)-2-Methylmalate <=> 2-Methylmaleate + H2O (R03896, EC 4.2.1.35). Catalysed by 3-isopropylmalate/(R)-2-methylmalate dehydratase large subunit: leuC_1 (NCTC11214_00788), leuC_2 (NCTC11214_00789); 3-isopropylmalate/(R)-2-methylmalate dehydratase small subunit: leuD1 (NCTC11214_00790).
Step 3: 2-Methylmaleate => D-erythro-3-Methylmalate. 2-Methylmaleate + H2O <=> D-erythro-3-Methylmalate (R03898, EC 4.2.1.35). Catalysed by 3-isopropylmalate/(R)-2-methylmalate dehydratase large subunit: leuC_1, leuC_2; 3-isopropylmalate/(R)-2-methylmalate dehydratase small subunit: leuD1.
Step 4: D-erythro-3-Methylmalate => 2-Oxobutanoate. 2-Oxobutanoate + CO2 + NADH + H+ <=> D-erythro-3-Methylmalate + NAD+ (R00994, EC 1.1.1.85). Catalysed by 3-isopropylmalate dehydrogenase: leuB_1 (NCTC11214_00786), leuB_2 (NCTC11214_00787).

## Further reactions
- N-Acetyl-L-citrulline => L-Citrulline. N-Acetyl-L-citrulline + H2O <=> Acetate + L-Citrulline (R09107, EC 3.5.1.16). Catalysed by acetylornithine deacetylase: argE_2.
- L-Threonine => 2-Oxobutanoate. L-Threonine <=> 2-Oxobutanoate + Ammonia (R00996, EC 4.3.1.19). Catalysed by threonine dehydratase: ilvA (NCTC11214_01478), tdcB (NCTC11214_01763).
- O-Phospho-L-homoserine => L-Threonine. O-Phospho-L-homoserine + H2O <=> L-Threonine + Orthophosphate (R01466, EC 4.2.3.1). Catalysed by threonine synthase: thrC (NCTC11214_00847).
- Prephenate => L-Arogenate. Oxaloacetate + L-Arogenate <=> L-Aspartate + Prephenate (R01731, EC 2.6.1.57). Catalysed by aromatic-amino-acid transaminase: tyrB.
- L-Arogenate => L-Phenylalanine. L-Arogenate <=> L-Phenylalanine + H2O + CO2 (R00691, EC 4.2.1.51, 4.2.1.91). Catalysed by cyclohexadienyl dehydratase: pheC; chorismate mutase / prephenate dehydratase: pheA.
- D-Ribose 5-phosphate => 5-Phospho-alpha-D-ribose 1-diphosphate. ATP + D-Ribose 5-phosphate <=> AMP + 5-Phospho-alpha-D-ribose 1-diphosphate (R01049, EC 2.7.6.1). Catalysed by ribose-phosphate pyrophosphokinase: prs_2 (NCTC11214_04044).
- L-Aspartate 4-semialdehyde => L-2,4-Diaminobutanoate. L-Glutamate + L-Aspartate 4-semialdehyde <=> 2-Oxoglutarate + L-2,4-Diaminobutanoate (R06977, EC 2.6.1.76). Catalysed by diaminobutyrate-2-oxoglutarate transaminase: dat_2 (NCTC11214_04452).
- 3-Methyl-2-oxobutanoic acid => alpha-Isopropylmalate. alpha-Isopropylmalate + CoA <=> Acetyl-CoA + 3-Methyl-2-oxobutanoic acid + H2O (R01213, EC 2.3.3.13). Catalysed by 2-isopropylmalate synthase: leuA_1 (NCTC11214_00785), leuA_2 (NCTC11214_04945).
- alpha-Isopropylmalate => (2R,3S)-3-Isopropylmalate. (2R,3S)-3-Isopropylmalate <=> alpha-Isopropylmalate (R10170, EC 4.2.1.33). Catalysed by 3-isopropylmalate/(R)-2-methylmalate dehydratase large subunit: leuC_1, leuC_2; 3-isopropylmalate/(R)-2-methylmalate dehydratase small subunit: leuD1.
- (2R,3S)-3-Isopropylmalate => 4-Methyl-2-oxopentanoate. (2R,3S)-3-Isopropylmalate + NAD+ <=> 4-Methyl-2-oxopentanoate + CO2 + NADH + H+ (R10052, EC 1.1.1.85). Catalysed by 3-isopropylmalate dehydrogenase: leuB_1, leuB_2.
- L-Aspartate <=> Oxaloacetate. L-Aspartate + 2-Oxoglutarate <=> Oxaloacetate + L-Glutamate (R00355, EC 2.6.1.1). Catalysed by aspartate aminotransferase: ybdL_3; aspartate aminotransferase: aspC_3.
- L-Aspartate => L-Asparagine. ATP + L-Aspartate + Ammonia <=> AMP + Diphosphate + L-Asparagine (R00483, EC 6.3.1.1). Catalysed by aspartate--ammonia ligase: asnA (NCTC11214_01709).
- L-Aspartate => L-Asparagine. ATP + L-Aspartate + L-Glutamine + H2O <=> AMP + Diphosphate + L-Asparagine + L-Glutamate (R00578, EC 6.3.5.4). Catalysed by asparagine synthase (glutamine-hydrolysing): asnB_2 (NCTC11214_05704).
- L-Glutamate => L-Glutamine. ATP + L-Glutamate + Ammonia <=> ADP + Orthophosphate + L-Glutamine (R00253, EC 6.3.1.2). Catalysed by glutamine synthetase: puuA_1 (NCTC11214_00965), glnA (NCTC11214_01676).
- L-Glutamine => L-Glutamate. 2 L-Glutamate + NADP+ <=> L-Glutamine + 2-Oxoglutarate + NADPH + H+ (R00114, EC 1.4.1.13). Catalysed by glutamate synthase (NADPH) large chain: gltB_1 (NCTC11214_02327); glutamate synthase (NADPH) small chain: gltD (NCTC11214_02326).
- L-Threonine <=> Glycine. L-Threonine <=> Glycine + Acetaldehyde (R00751, EC 4.1.2.48). Catalysed by threonine aldolase: ltaE_1 (NCTC11214_05223), ltaE_2 (NCTC11214_05224).
- Glycine <=> L-Serine. 5,10-Methylenetetrahydrofolate + Glycine + H2O <=> Tetrahydrofolate + L-Serine (R00945, EC 2.1.2.1). Catalysed by glycine hydroxymethyltransferase: glyA (NCTC11214_03022).
- L-Serine => Pyruvate. L-Serine <=> Pyruvate + Ammonia (R00220, EC 4.3.1.17, 4.3.1.19). Catalysed by L-serine dehydratase: sdaA_1 (NCTC11214_03972), sdaA_2 (NCTC11214_03973), sdaB (NCTC11214_05284); threonine dehydratase: ilvA, tdcB.
- 2-Oxoglutarate <=> L-Glutamate. L-Alanine + 2-Oxoglutarate <=> Pyruvate + L-Glutamate (R00258, EC 2.6.1.2). Catalysed by alanine-synthesizing transaminase: NCTC11214_03367.
- (S)-1-Pyrroline-5-carboxylate => L-Proline. L-Proline + NAD+ <=> (S)-1-Pyrroline-5-carboxylate + NADH + H+ (R01248, EC 1.5.1.2). Catalysed by pyrroline-5-carboxylate reductase: proC.
- O-Phospho-L-serine => L-Cysteine. O-Phospho-L-serine + Hydrogen sulfide <=> L-Cysteine + Orthophosphate (R07274, EC 2.5.1.47). Catalysed by cysteine synthase: cysK_1, cysK_2.
- O-Acetyl-L-serine => S-Sulfo-L-cysteine. O-Acetyl-L-serine + Thiosulfate <=> S-Sulfo-L-cysteine + Acetate (R03132, EC 2.5.1.144). Catalysed by S-sulfo-L-cysteine synthase (O-acetyl-L-serine-dependent): cysM (NCTC11214_03214).
- L-Histidinol => L-Histidine. L-Histidinol + 2 NAD+ + H2O <=> L-Histidine + 2 NADH + 2 H+ (R01158, EC 1.1.1.23). Catalysed by histidinol dehydrogenase: hisD.
- L-Leucine <=> 4-Methyl-2-oxopentanoate. L-Leucine + 2-Oxoglutarate <=> 4-Methyl-2-oxopentanoate + L-Glutamate (R01090, EC 2.6.1.42). Catalysed by branched-chain amino acid aminotransferase: ilvE.

## Modules complete in this genome
- Valine/isoleucine biosynthesis, pyruvate => valine / 2-oxobutanoate => isoleucine (M00019)
- Serine biosynthesis, glycerate-3P => serine (M00020)
- Cysteine biosynthesis, serine => cysteine (M00021)
- Shikimate pathway, phosphoenolpyruvate + erythrose-4P => chorismate (M00022)
- Tryptophan biosynthesis, chorismate => tryptophan (M00023)
- Phenylalanine biosynthesis, chorismate => phenylpyruvate => phenylalanine (M00024)
- Tyrosine biosynthesis, chorismate => HPP => tyrosine (M00025)
- Histidine biosynthesis, PRPP => histidine (M00026)
- Ornithine biosynthesis, glutamate => ornithine (M00028)
- Cysteine biosynthesis, homocysteine + serine => cysteine (M00338)
- Citrate cycle, first carbon oxidation, oxaloacetate => 2-oxoglutarate (M00010)
- Glycolysis, core module involving three-carbon compounds (M00002)
- PRPP biosynthesis, ribose-5P => PRPP (M00005)
- Pentose phosphate pathway, non-oxidative phase, fructose-6P => ribose-5P (M00007)
- Proline biosynthesis, glutamate => proline (M00015)
- Methionine biosynthesis, aspartate => homoserine => methionine (M00017)
- Threonine biosynthesis, aspartate => homoserine => threonine (M00018)
- Isoleucine biosynthesis, threonine => 2-oxobutanoate => isoleucine (M00570)
- Leucine biosynthesis, 2-oxoisovalerate => 2-oxoisocaproate (M00432)
- Arginine biosynthesis, ornithine => arginine (M00844)
